One subsystem of 1352.8996 (emmamglass/Bacterial_Pathogens_GENRE_Database), a genome-scale metabolic model of Enterococcus faecium: 5 reactions and 6 genes.
The model file names no subsystems; reactions are grouped by the subsystem or pathway that their identifiers have in BiGG, VMH, KEGG or MetaCyc, so a group may be only a fragment of its pathway.
The model names genes by KEGG entries, such as tav:G4V39_07670. These are probably homologs, not this organism's own genes.

reaction | equation | compartment | EC | gene rule | PMID
Cytosol Aminopeptidase | R-S-Cysteinylglycine + H2O ⇌ R-S-Alanine + Glycine | cytosol | 3.4.11.1, 3.4.11.2, 3.4.11.23 | tav:G4V39_07670 | -
L-cysteinylglycine dipeptidase | Cys-Gly + H2O ⇌ Glycine + L-Cysteine | cytosol | 3.4.11.1, 3.4.11.2, 3.4.11.23 | tav:G4V39_07670 | -
Gamma-Glutamylcysteine Synthetase | ATP + L-Glutamate + L-Cysteine → gamma-Glutamylcysteine + ADP + Phosphate + H+ | cytosol | 6.3.2.2 | efc:EFAU004_00143 | -
Glutathione Reductase (Nadph) | Oxidized glutathione + NADPH + H+ ⇌ NADP + 2 GSH | cytosol | 1.6.4.2, 1.8.1.7 | efc:EFAU004_02846 or efc:EFAU004_01155 or llm:llmg_2331 | -
GLUTATHIONE PEROXIDASE 6 | H2O2 + 2 GSH → 2 H2O + Oxidized glutathione | cytosol | 1.11.1.9 | efc:EFAU004_00461 | -

Genes: tav:G4V39_07670, efc:EFAU004_00143, efc:EFAU004_02846, efc:EFAU004_01155, llm:llmg_2331, efc:EFAU004_00461

Subsystem: Glutathione metabolism